One subsystem of Path2Models BMID000000141375, a genome-scale metabolic model of Yersinia pestis bv. Antiqua (strain Nepal516): 1 reaction and 3 genes.
The model assigns no subsystems; reactions are grouped by the KEGG pathway of their KEGG reaction, so a group may be only a fragment of its pathway. Arrows are two-way because the pipeline did not curate directions.

1. sedoheptulose-7-phosphate:D-glyceraldehyde-3-phosphate glycolaldehydetransferase, EC 2.2.1.-, 2.2.1.1
   sedoheptulose 7-phosphate(2-) + 1-deoxy-1-imino-D-erythrose 4-phosphate <=> 3-amino-3-deoxy-D-fructose 6-phosphate + D-ribose 5-phosphate  (intracellular)
   Genes: YPN_0779 or YPN_0780 or YPN_3123

Genes: YPN_0779, YPN_0780, YPN_3123

Subsystem: Biosynthesis of ansamycins